AGORA2 Streptococcus mitis SK616: CoA synthesis
Organism: Streptococcus mitis SK616
10 reactions and 10 genes.

1. 2 dehydropantoate formaldehyde lyase 3 methyl 2 oxobutanoate forming (2DHPL)
   2-Dehydropantoate <-> 3-methyl-2-oxobutanoate + formaldehyde  (cytosol)
   Genes: HMPREF1045_RS05780
   MetaNetX MNXR7147

2. acyl-carrier protein synthase (ACPS1), EC 2.7.8.7
   apoprotein + CoA -> acyl carrier protein + H+ + adenosine 3,5-bismonophosphate(4-)  (cytosol)
   Genes: HMPREF1045_RS10020
   MetaNetX MNXR81542

3. 2 dehydropantoate 2 reductase (DPRr), EC 1.1.1.169
   2-Dehydropantoate + H+ + NADPH <-> NADP+ + (R)-Pantoate  (cytosol)
   Genes: ilvC [WP_000290683.1] or HMPREF1045_RS10720
   MetaNetX MNXR1788

4. Pantothenate Kinase (PNTK), EC 2.7.1.33
   ATP + (R)-Pantothenate -> D-4-Phosphopantothenate + ADP + H+  (cytosol)
   Genes: 1095735.3.818_7.peg
   Rhea 16376; KEGG R03018; MetaNetX MNXR103050

5. Phosphopantothenate-Cysteine Ligase (PPNCL3), EC 6.3.2.-, 6.3.2.5
   D-4-Phosphopantothenate + ATP + L-cysteine -> N-((R)-4-Phosphopantothenoyl)-L-cysteine + AMP + H+ + Diphosphate  (cytosol)
   Genes: HMPREF1045_RS03750
   Rhea 25159; KEGG R04230; MetaNetX MNXR103120

6. Phosphopantothenoylcysteine Decarboxylase (PPCDC), EC 4.1.1.36
   N-((R)-4-Phosphopantothenoyl)-L-cysteine + H+ -> CO2 + Pantetheine 4-phosphate  (cytosol)
   Genes: 1095735.3.197.peg
   Rhea 16796; KEGG R03269; MetaNetX MNXR103098

7. Phosphopantetheine Adenylyltransferase (Ec 2.7.7.3) (PTPAT)
   ATP + H+ + Pantetheine 4-phosphate -> Dephospho-CoA + Diphosphate  (cytosol)
   Genes: 1095735.3.100_15.peg
   MetaNetX MNXR4514

8. Dephospho Coenzyme A Kinase (DPCOAK), EC 2.7.1.24
   ATP + Dephospho-CoA -> ADP + CoA + H+  (cytosol)
   Genes: 1095735.3.885_12.peg
   Rhea 18248; KEGG R00130; MetaNetX MNXR97762

9. ATP:Pantothenate 4-Phosphotransferase (r0578), EC 2.7.1.33
   ATP + pantetheine <-> ADP + H+ + Pantetheine 4-phosphate  (cytosol)
   Genes: 1095735.3.818_7.peg
   MetaNetX MNXR5843

10. (R)-4-Phosphopantothenate:L-Cysteine Ligase Ec:6.3.2.5 (r0671)
   D-4-Phosphopantothenate + CTP + L-cysteine -> N-((R)-4-Phosphopantothenoyl)-L-cysteine + CMP + H+ + Diphosphate  (cytosol)
   Genes: 1095735.3.198.peg
   MetaNetX MNXR4400

Genes: HMPREF1045_RS05780, HMPREF1045_RS10020, 1095735.3.885_12.peg, ilvC, HMPREF1045_RS10720, 1095735.3.818_7.peg, 1095735.3.197.peg, HMPREF1045_RS03750, 1095735.3.100_15.peg, 1095735.3.198.peg